One subsystem of output (mishakula-group/BioEMMA_article), a genome-scale metabolic model of an organism or community that the file does not name: 10 reactions and 3 genes.

- D-Ribulose5-phosphate <-> D-Xylulose5-phosphate in the cytosol. D-Ribulose-5-phosphate 3-epimerase (EC 5.1.3.1), encoded by BJKHBEAE_02721. KEGG R01529; MetaNetX MNXR104083.
- D-fructose-6-phosphate + Glyceraldehyde3-phosphate <-> D-Xylulose5-phosphate + D-Erythrose4-phosphate in the cytosol. D-Fructose 6-phosphate:D-glyceraldehyde-3-phosphate glycolaldehyde transferase (EC 2.2.1.1), encoded by BJKHBEAE_01242 or BJKHBEAE_02395. KEGG R01067; MetaNetX MNXR106812.
- Glyceraldehyde3-phosphate + Sedoheptulose7-phosphate <-> ribose-5-phosphate + D-Xylulose5-phosphate in the cytosol. Sedoheptulose-7-phosphate:D-glyceraldehyde-3-phosphate glycolaldehyde transferase (EC 2.2.1.1), encoded by BJKHBEAE_01242 or BJKHBEAE_02395. MetaNetX MNXR107105.
- ribose-5-phosphate + Aminofructose 6-phosphate <-> Sedoheptulose7-phosphate + Iminoerythrose 4-phosphate in the cytosol. sedoheptulose-7-phosphate:D-glyceraldehyde-3-phosphate glycolaldehydetransferase (EC 2.2.1.1), encoded by BJKHBEAE_01242 or BJKHBEAE_02395. MetaNetX MNXR110376.
- TPP + Sedoheptulose7-phosphate <-> ribose-5-phosphate + 2-(1,2-Dihydroxyethyl)-TPP in the cytosol. D-Sedoheptulose-7-phosphate:thiamin diphosphate glycolaldehydetransferase (EC 2.2.1.1), encoded by BJKHBEAE_01242 or BJKHBEAE_02395. MetaNetX MNXR110600.
- TPP + D-Xylulose5-phosphate <-> Glyceraldehyde3-phosphate + 2-(1,2-Dihydroxyethyl)-TPP in the cytosol. D-xylulose-5-phosphate:thiamin diphosphate glycolaldehydetransferase (EC 2.2.1.1), encoded by BJKHBEAE_01242 or BJKHBEAE_02395. KEGG R06861; MetaNetX MNXR110598.
- Glyceraldehyde3-phosphate + Sedoheptulose7-phosphate <-> D-Xylulose5-phosphate + alpha-D-Ribose 5-phosphate in the cytosol. Sedoheptulose-7-phosphate:D-glyceraldehyde-3-phosphate glycolaldehyde transferase (EC 2.2.1.1), encoded by BJKHBEAE_01242 or BJKHBEAE_02395.
- Glyceraldehyde3-phosphate + 6-O-phosphonato-beta-D-fructofuranose <-> D-Xylulose5-phosphate + D-Erythrose4-phosphate in the cytosol. beta-D-Fructose 6-phosphate:D-glyceraldehyde-3-phosphate glycolaldehyde transferase (EC 2.2.1.1), encoded by BJKHBEAE_01242 or BJKHBEAE_02395.
- Aminofructose 6-phosphate + alpha-D-Ribose 5-phosphate <-> Sedoheptulose7-phosphate + Iminoerythrose 4-phosphate in the cytosol. sedoheptulose-7-phosphate:D-glyceraldehyde-3-phosphate glycolaldehydetransferase (EC 2.2.1.1), encoded by BJKHBEAE_01242 or BJKHBEAE_02395.
- TPP + Sedoheptulose7-phosphate <-> 2-(1,2-Dihydroxyethyl)-TPP + alpha-D-Ribose 5-phosphate in the cytosol. D-Sedoheptulose-7-phosphate:thiamin diphosphate glycolaldehydetransferase (EC 2.2.1.1), encoded by BJKHBEAE_01242 or BJKHBEAE_02395.

Genes: BJKHBEAE_01242, BJKHBEAE_02395, BJKHBEAE_02721

Subsystem: pentose phosphate pathway (partial)